Aminoacyl-tRNA biosynthesis in Helicobacter pylori oki128
Subsystem of 1382922.3 (emmamglass/Bacterial_Pathogens_GENRE_Database), a genome-scale metabolic model of Helicobacter pylori oki128. It holds 20 reactions and 26 genes.
The model file names no subsystems; reactions are grouped by the subsystem or pathway that their identifiers have in BiGG, VMH, KEGG or MetaCyc, so a group may be only a fragment of its pathway.
The model names genes by KEGG entries, such as hpyd:HPOKI128_02940. These are probably homologs, not this organism's own genes.

1. Aspartyl-tRNA synthetase (rxn30161_c), EC 6.1.1.12, 6.1.1.23
   ATP + L-Aspartate + tRNA(Asp) ⇌ PPi + AMP + L-Aspartyl-tRNA(Asp) + H+  (cytosol)
   Genes: hpyd:HPOKI128_02940

2. L-Tryptophan -tRNA(Trp) ligase (AMP-forming) (rxn30443_c), EC 6.1.1.2
   tRNA(Trp) + ATP + L-Tryptophan ⇌ L-Tryptophanyl-tRNA(Trp) + PPi + AMP + H+  (cytosol)
   Genes: hpyd:HPOKI128_07650

3. L-Tyrosine:tRNA(Tyr) ligase (AMP-forming) (rxn30167_c), EC 6.1.1.1
   L-Tyrosine + tRNA(Tyr) + ATP ⇌ L-Tyrosyl-tRNA(Tyr) + PPi + AMP + H+  (cytosol)
   Genes: hpyd:HPOKI128_03695 or mbc:MYB_02065

4. L-Proline:tRNA(Pro) ligase (AMP-forming) (rxn06445_c), EC 6.1.1.15
   tRNA(Pro) + L-Proline + ATP ⇌ L-Prolyl-tRNA(Pro) + PPi + AMP + 2 H+  (cytosol)
   Genes: hpyd:HPOKI128_01310

5. L-Lysine:tRNALys ligase (AMP-forming) (rxn30164_c), EC 6.1.1.6
   tRNA(Lys) + ATP + L-Lysine ⇌ L-Lysyl-tRNA + PPi + AMP  (cytosol)
   Genes: ahk:NCTC10172_01115 or hpyd:HPOKI128_01005

6. L-Valine:tRNAVal ligase (AMP-forming) (rxn35534_c), EC 6.1.1.9
   L-Valine + tRNA(Val) + ATP ⇌ L-Valyl-tRNA(Val) + PPi + AMP + H+  (cytosol)
   Genes: hpyd:HPOKI128_05470

7. L-Phenylalanine:tRNA(Ala) ligase (AMP-forming) (rxn30163_c), EC 6.1.1.20
   tRNA(Phe) + ATP + L-Phenylalanine ⇌ L-Phenylalanyl-tRNA(Phe) + PPi + AMP + H+  (cytosol)
   Genes: hpyd:HPOKI128_04940 or hpyd:HPOKI128_04945

8. L-Serine:tRNA(Ser) ligase (AMP-forming) (rxn06446_c), EC 6.1.1.11
   tRNA(Ser) + ATP + L-Serine ⇌ L-Seryl-tRNA(Ser) + PPi + AMP + 2 H+  (cytosol)
   Genes: hpyd:HPOKI128_06595

9. L-Cysteine:tRNA(Cys) ligase (AMP-forming) (rxn06435_c), EC 6.1.1.16
   tRNA(Cys) + ATP + L-Cysteine ⇌ L-Cysteinyl-tRNA(Cys) + PPi + AMP + H+  (cytosol)
   Genes: hpyd:HPOKI128_04240

10. L-Threonine:tRNA(Thr) ligase (AMP-forming) (rxn30166_c), EC 6.1.1.3
   tRNA(Thr) + ATP + L-Threonine ⇌ L-Threonyl-tRNA(Thr) + PPi + AMP + 2 H+  (cytosol)
   Genes: hpyd:HPOKI128_00690

11. Isoleucyl-tRNA synthetase (rxn30401_c), EC 6.1.1.5
   tRNA(Ile) + ATP + L-Isoleucine ⇌ L-Isoleucyl-tRNA(Ile) + PPi + AMP + H+  (cytosol)
   Genes: hpyd:HPOKI128_06905 or gxl:H845_2502

12. Histidyl-tRNA synthetase (rxn30394_c), EC 6.1.1.21
   L-Histidine + tRNA(His) + ATP ⇌ L-Histidyl-tRNA(His) + PPi + AMP + H+  (cytosol)
   Genes: hpyd:HPOKI128_05690

13. L-Leucine:tRNA(Leu) ligase (AMP-forming) (rxn30168_c), EC 6.1.1.4
   tRNA(Leu) + ATP + L-Leucine ⇌ L-Leucyl-tRNA + PPi + AMP + H+  (cytosol)
   Genes: hpyd:HPOKI128_00230

14. L-Methionine:tRNAMet ligase (AMP-forming) (rxn30165_c), EC 6.1.1.10
   tRNA(Met) + ATP + L-Methionine ⇌ PPi + AMP + H+ + L-Methionyl-tRNA  (cytosol)
   Genes: hpyd:HPOKI128_04850

15. Glycine:tRNA(Gly) ligase (AMP-forming) (rxn35213_c), EC 6.1.1.14
   tRNA(Gly) + ATP + Glycine ⇌ Glycyl-tRNA(Gly) + PPi + AMP + H+  (cytosol)
   Genes: hpyd:HPOKI128_04620 or hpyd:HPOKI128_04665

16. Arginyl-tRNA synthetase (rxn30352_c), EC 6.1.1.19
   tRNA(Arg) + ATP + L-Arginine ⇌ L-Arginyl-tRNA + PPi + AMP + H+  (cytosol)
   Genes: hpyd:HPOKI128_01700

17. Alanine---Trna Ligase (rxn34556_c), EC 6.1.1.7
   tRNA(Ala) + ATP + L-Alanine ⇌ L-Alanyl-tRNA + PPi + AMP + H+  (cytosol)
   Genes: hpyd:HPOKI128_05975

18. Glu-Trna(Gln):L-Glutamine Amido-Ligase(Adp-Forming) (rxn10534_c), EC 6.3.5.7
   Glu-tRNA(Gln) + H2O + ATP + L-Glutamine ⇌ Gln-tRNA(Gln) + ADP + Phosphate + L-Glutamate + H+  (cytosol)
   Genes: hpyd:HPOKI128_03995 or hpyd:HPOKI128_03140 or hpyd:HPOKI128_04680

19. Asp-tRNA(Asn):L-glutamine amido-ligase (ADP-forming) (rxn11595_c), EC 6.3.5.6
   Asn-tRNA(Asn) + ADP + Phosphate + L-Glutamate + 2 H+ ⇌ Asp-tRNA(Asn) + H2O + ATP + L-Glutamine  (cytosol)
   Genes: hpyd:HPOKI128_03995 or hpyd:HPOKI128_03140 or hpyd:HPOKI128_04680

20. Glutamate-Trna Ligase (Glutamyl-Trna Synthetase) (Glurs), Putative (rxn31244_c), EC 6.1.1.24
   tRNA(Gln) + ATP + L-Glutamate ⇌ PPi + AMP + Glu-tRNA(Gln)  (cytosol)
   Genes: hpyd:HPOKI128_03065

Genes: hpyd:HPOKI128_02940, hpyd:HPOKI128_07650, hpyd:HPOKI128_03695, mbc:MYB_02065, hpyd:HPOKI128_01310, hpyd:HPOKI128_03995, hpyd:HPOKI128_03140, hpyd:HPOKI128_04680, ahk:NCTC10172_01115, hpyd:HPOKI128_01005, hpyd:HPOKI128_05470, hpyd:HPOKI128_04940, hpyd:HPOKI128_04945, hpyd:HPOKI128_06595, hpyd:HPOKI128_04240, hpyd:HPOKI128_00690, hpyd:HPOKI128_03065, hpyd:HPOKI128_06905, gxl:H845_2502, hpyd:HPOKI128_05690, hpyd:HPOKI128_00230, hpyd:HPOKI128_04850, hpyd:HPOKI128_04620, hpyd:HPOKI128_04665, hpyd:HPOKI128_01700, hpyd:HPOKI128_05975